Terpenoid backbone biosynthesis in Thioalkalivibrio nitratireducens DSM 14787
Subsystem of KBase model GCF_000321415.2, a genome-scale metabolic model of Thioalkalivibrio nitratireducens DSM 14787. It holds 12 reactions and 9 genes.
The model file names no subsystems; reactions are grouped by the subsystem or pathway that their identifiers have in BiGG, VMH, KEGG or MetaCyc, so a group may be only a fragment of its pathway.

- NADPH + H+ + 1-Hydroxy-2-methyl-2-butenyl 4-diphosphate → H2O + NADP + DMAPP in the cytosol. dimethyallyl diphosphate:NADP+ oxidoreductase (EC 1.17.1.2), encoded by TVNIR_RS00810. KEGG R07219.
- Isopentenyldiphosphate + DMAPP → PPi + H+ + Geranyldiphosphate in the cytosol. Dimethylallyl-diphosphate:isopentenyl-diphosphate (EC 2.5.1.1), encoded by TVNIR_RS00750 and TVNIR_RS16245. KEGG R01658.
- Isopentenyldiphosphate + Geranyldiphosphate → PPi + H+ + Farnesyldiphosphate in the cytosol. Geranyl-diphosphate:isopentenyl-diphosphate geranyltrans-transferase (EC 2.5.1.10), encoded by TVNIR_RS00750 and TVNIR_RS16245. KEGG R02003.
- Isopentenyldiphosphate + Farnesyldiphosphate → PPi + H+ + Geranylgeranyl diphosphate in the cytosol. trans,trans-Farnesyl-diphosphate:isopentenyl-diphosphate farnesyltranstransferase (EC 2.5.1.29), encoded by TVNIR_RS00750 or TVNIR_RS01440. KEGG R02061.
- 8 Isopentenyldiphosphate + Farnesyldiphosphate ⇌ 8 PPi + 8 H+ + Bactoprenyl diphosphate in the cytosol. Undecaprenyl diphosphate synthase (EC 2.5.1.31), encoded by TVNIR_RS09260.
- NADP + 2-C-methyl-D-erythritol4-phosphate ⇌ NADPH + H+ + 1-deoxy-D-xylulose5-phosphate in the cytosol. 1-Deoxy-D-xylulose-5-phosphate isomeroreductase (EC 1.1.1.267), encoded by TVNIR_RS09250. KEGG R05688.
- NADH + H+ + 1-Hydroxy-2-methyl-2-butenyl 4-diphosphate → H2O + NAD + DMAPP in the cytosol. 1-hydroxy-2-methyl-2-(E)-butenyl 4-diphosphate reductase (dmpp) (EC 1.17.1.2), encoded by TVNIR_RS00810. KEGG R08210.
- NADH + H+ + 1-Hydroxy-2-methyl-2-butenyl 4-diphosphate → H2O + NAD + Isopentenyldiphosphate in the cytosol. isopentenyl-diphosphate:NAD+ oxidoreductase (EC 1.17.1.2), encoded by TVNIR_RS00810. KEGG R08209.
- CTP + 2-C-methyl-D-erythritol4-phosphate ⇌ PPi + 4--cytidine5-diphospho-2-C-methyl-D-erythritol in the cytosol. CTP: 2-C-Methyl-D-erythritol 4-phosphate cytidylyltransferase (EC 2.7.7.60), encoded by TVNIR_RS08860. KEGG R05633.
- ATP + 4--cytidine5-diphospho-2-C-methyl-D-erythritol ⇌ ADP + H+ + 2-phospho-4--cytidine5-diphospho-2-C-methyl-D-erythritol in the cytosol. ATP:4-(Cytidine 5'-diphospho)-2-C-methyl-D-erythritol 2-phosphotransferase (EC 2.7.1.148), encoded by TVNIR_RS12660. KEGG R05634.
- 2-phospho-4--cytidine5-diphospho-2-C-methyl-D-erythritol ⇌ CMP + 2-C-methyl-D-erythritol2-4-cyclodiphosphate in the cytosol. 2-Phospho-4-(cytidine 5'-diphospho)-2-C-methyl-D-erythritol CMP-lyase (cyclizing) (EC 4.6.1.12), encoded by TVNIR_RS08845. KEGG R05637.
- NADPH + H+ + 1-Hydroxy-2-methyl-2-butenyl 4-diphosphate → H2O + NADP + Isopentenyldiphosphate in the cytosol. isopentenyl-diphosphate:NAD(P)+ oxidoreductase (EC 1.17.1.2), encoded by TVNIR_RS00810. KEGG R05884.